A KEGG organism pathway
Organism: Clostridium taeniosporum (Prokaryotes > Bacteria > Clostridia > Clostridium)
The steps and any description are KEGG's general ones. This genome's genes are matched to them by orthology.

Reaction sequence 1:
(1) D-Fructose 6-phosphate => D-Glucosamine 6-phosphate. L-Glutamine + D-Fructose 6-phosphate <=> L-Glutamate + D-Glucosamine 6-phosphate (R00768, EC 2.6.1.16). Catalysed by glutamine---fructose-6-phosphate transaminase (isomerizing): glmS (BGI42_01535).
(2) D-Glucosamine 6-phosphate => alpha-D-Glucosamine 1-phosphate. alpha-D-Glucosamine 1-phosphate <=> D-Glucosamine 6-phosphate (R02060, EC 5.4.2.10). Catalysed by phosphoglucosamine mutase: BGI42_01375.
(3) alpha-D-Glucosamine 1-phosphate => N-Acetyl-alpha-D-glucosamine 1-phosphate. Acetyl-CoA + alpha-D-Glucosamine 1-phosphate <=> CoA + N-Acetyl-alpha-D-glucosamine 1-phosphate (R05332, EC 2.3.1.157). Catalysed by bifunctional UDP-N-acetylglucosamine pyrophosphorylase / glucosamine-1-phosphate N-acetyltransferase: glmU (BGI42_00630).
(4) N-Acetyl-alpha-D-glucosamine 1-phosphate => UDP-N-acetyl-alpha-D-glucosamine. UTP + N-Acetyl-alpha-D-glucosamine 1-phosphate <=> Diphosphate + UDP-N-acetyl-alpha-D-glucosamine (R00416, EC 2.7.7.23). Catalysed by bifunctional UDP-N-acetylglucosamine pyrophosphorylase / glucosamine-1-phosphate N-acetyltransferase: glmU.
(5) UDP-N-acetyl-alpha-D-glucosamine => UDP-N-acetyl-3-(1-carboxyvinyl)-D-glucosamine. Phosphoenolpyruvate + UDP-N-acetyl-alpha-D-glucosamine <=> UDP-N-acetyl-3-(1-carboxyvinyl)-D-glucosamine + Orthophosphate (R00660, EC 2.5.1.7). Catalysed by UDP-N-acetylglucosamine 1-carboxyvinyltransferase: murA (BGI42_02275), BGI42_14385.
(6) UDP-N-acetyl-3-(1-carboxyvinyl)-D-glucosamine => UDP-N-acetylmuramate. UDP-N-acetylmuramate + NAD+ <=> UDP-N-acetyl-3-(1-carboxyvinyl)-D-glucosamine + NADH + H+ (R03191, EC 1.3.1.98). Catalysed by UDP-N-acetylmuramate dehydrogenase: BGI42_13330. Alternatively: UDP-N-acetylmuramate + NADP+ <=> UDP-N-acetyl-3-(1-carboxyvinyl)-D-glucosamine + NADPH + H+ (R03192, EC 1.3.1.98). Catalysed by UDP-N-acetylmuramate dehydrogenase: BGI42_13330.

Reaction sequence 2:
(1) D-Glucose 1-phosphate => dTDP-glucose. dTTP + D-Glucose 1-phosphate <=> Diphosphate + dTDP-glucose (R02328, EC 2.7.7.24). Catalysed by glucose-1-phosphate thymidylyltransferase: rfbA (BGI42_09835).
(2) dTDP-glucose => dTDP-4-oxo-6-deoxy-D-glucose. dTDP-glucose <=> dTDP-4-oxo-6-deoxy-D-glucose + H2O (R06513, EC 4.2.1.46). Catalysed by dTDP-glucose 4,6-dehydratase: rfbB (BGI42_13775).
(3) dTDP-4-oxo-6-deoxy-D-glucose <=> dTDP-4-dehydro-beta-L-rhamnose (R06514, EC 5.1.3.13). Catalysed by dTDP-4-dehydrorhamnose 3,5-epimerase: rfbC (BGI42_13980).
(4) dTDP-4-dehydro-beta-L-rhamnose => dTDP-L-rhamnose. dTDP-L-rhamnose + NADP+ <=> dTDP-4-dehydro-beta-L-rhamnose + NADPH + H+ (R02777, EC 1.1.1.133). Catalysed by dTDP-4-dehydrorhamnose reductase: rfbD (BGI42_13780).

Reaction sequence 3:
(1) alpha-D-Glucose => alpha-D-Glucose 6-phosphate. ATP + alpha-D-Glucose <=> ADP + alpha-D-Glucose 6-phosphate (R01786, EC 2.7.1.2). Catalysed by glucokinase: BGI42_13550.
(2) alpha-D-Glucose 6-phosphate => D-Glucose 1-phosphate. D-Glucose 1-phosphate <=> alpha-D-Glucose 6-phosphate (R00959, EC 5.4.2.2). Catalysed by phosphoglucomutase: BGI42_09575.
(3) D-Glucose 1-phosphate => UDP-glucose. UTP + D-Glucose 1-phosphate <=> Diphosphate + UDP-glucose (R00289, EC 2.7.7.9). Catalysed by UTP--glucose-1-phosphate uridylyltransferase: galU (BGI42_12570), galU (BGI42_13825).

Reaction sequence 4:
(1) UDP-N,N'-diacetylbacillosamine => 2,4-Diacetamido-2,4,6-trideoxy-D-mannopyranose. UDP-N,N'-diacetylbacillosamine + H2O <=> UDP + 2,4-Diacetamido-2,4,6-trideoxy-D-mannopyranose (R10187, EC 3.2.1.184). Catalysed by GDP/UDP-N,N'-diacetylbacillosamine 2-epimerase (hydrolysing): neuC (BGI42_06560).
(2) 2,4-Diacetamido-2,4,6-trideoxy-D-mannopyranose => N,N'-Diacetyllegionaminate. 2,4-Diacetamido-2,4,6-trideoxy-D-mannopyranose + Phosphoenolpyruvate + H2O <=> N,N'-Diacetyllegionaminate + Orthophosphate (R10304, EC 2.5.1.101). Catalysed by N,N'-diacetyllegionaminate synthase: neuB (BGI42_06575).
(3) N,N'-Diacetyllegionaminate => CMP-N,N'-diacetyllegionaminate. CTP + N,N'-Diacetyllegionaminate <=> CMP-N,N'-diacetyllegionaminate + Diphosphate (R10182, EC 2.7.7.82). Catalysed by CMP-N,N'-diacetyllegionaminic acid synthase: BGI42_06500.

Reaction sequence 5:
(1) UDP-glucose => UDP-glucuronate. UDP-glucose + H2O + 2 NAD+ <=> UDP-glucuronate + 2 NADH + 2 H+ (R00286, EC 1.1.1.22). Catalysed by UDPglucose 6-dehydrogenase: BGI42_13840.
(2) UDP-glucuronate <=> UDP-D-galacturonate (R01385, EC 5.1.3.6). Catalysed by UDP-glucuronate 4-epimerase: BGI42_13835.

Reaction sequence 6 (genes listed for only part of it):
(1) UDP-N-acetyl-alpha-D-glucosamine => UDP-N-acetyl-2-amino-2-deoxy-D-glucuronate. UDP-N-acetyl-alpha-D-glucosamine + 2 NAD+ + H2O <=> UDP-N-acetyl-2-amino-2-deoxy-D-glucuronate + 2 NADH + 2 H+ (R00421, EC 1.1.1.136). Catalysed by UDP-N-acetyl-D-glucosamine dehydrogenase: BGI42_13440.
(2) UDP-N-acetyl-2-amino-2-deoxy-D-glucuronate => UDP-2-acetamido-2-deoxy-alpha-D-ribo-hex-3-uluronate. UDP-N-acetyl-2-amino-2-deoxy-D-glucuronate + NAD+ <=> UDP-2-acetamido-2-deoxy-alpha-D-ribo-hex-3-uluronate + NADH + H+ (R10140, EC 1.1.1.335). Catalysed by UDP-N-acetyl-2-amino-2-deoxyglucuronate dehydrogenase: BGI42_12580.
(3) UDP-2-acetamido-2-deoxy-alpha-D-ribo-hex-3-uluronate => UDP-2-acetamido-3-amino-2,3-dideoxy-alpha-D-glucuronate. Reaction R10141. No gene is listed for this step.
(4) UDP-2-acetamido-3-amino-2,3-dideoxy-alpha-D-glucuronate => UDP-2,3-diacetamido-2,3-dideoxy-alpha-D-glucuronate. Acetyl-CoA + UDP-2-acetamido-3-amino-2,3-dideoxy-alpha-D-glucuronate <=> CoA + UDP-2,3-diacetamido-2,3-dideoxy-alpha-D-glucuronate (R10100, EC 2.3.1.201). Catalysed by UDP-2-acetamido-3-amino-2,3-dideoxy-glucuronate N-acetyltransferase: BGI42_13445.
(5) UDP-2,3-diacetamido-2,3-dideoxy-alpha-D-glucuronate <=> UDP-2,3-diacetamido-2,3-dideoxy-alpha-D-mannuronate (R09600, EC 5.1.3.23). Catalysed by UDP-GlcNAc3NAcA epimerase: BGI42_12630.

Reaction sequence 7 (genes listed for only part of it):
(1) D-Fructose 6-phosphate <=> D-Mannose 6-phosphate. D-Mannose 6-phosphate <=> D-Fructose 6-phosphate (R00772, EC 5.3.1.8). Catalysed by mannose-6-phosphate isomerase: BGI42_12315.
(2) D-Mannose 6-phosphate => D-Mannose 1-phosphate. Reaction R01818. No gene is listed for this step.
(3) D-Mannose 1-phosphate => GDP-mannose. GTP + D-Mannose 1-phosphate <=> Diphosphate + GDP-mannose (R00885, EC 2.7.7.13). Catalysed by mannose-1-phosphate guanylyltransferase: BGI42_01650.
(4) GDP-mannose => GDP-4-dehydro-6-deoxy-D-mannose. Reaction R00888. No gene is listed for this step.
(5) GDP-4-dehydro-6-deoxy-D-mannose => GDP-4-amino-4,6-dideoxy-alpha-D-mannose. GDP-4-amino-4,6-dideoxy-alpha-D-mannose + 2-Oxoglutarate <=> GDP-4-dehydro-6-deoxy-D-mannose + L-Glutamate (R10460, EC 2.6.1.102). Catalysed by perosamine synthetase: BGI42_06495.

Further reactions:
- UDP-N-acetyl-alpha-D-glucosamine => UDP-2-acetamido-2,6-dideoxy-beta-L-arabino-hexos-4-ulose. UDP-N-acetyl-alpha-D-glucosamine <=> UDP-2-acetamido-2,6-dideoxy-beta-L-arabino-hexos-4-ulose + H2O (R09697, EC 4.2.1.115). Catalysed by UDP-N-acetylglucosamine 4,6-dehydratase: pseB (BGI42_03920).
- 2,4-Bis(acetamido)-2,4,6-trideoxy-beta-L-altropyranose => Pseudaminic acid. 2,4-Bis(acetamido)-2,4,6-trideoxy-beta-L-altropyranose + Phosphoenolpyruvate + H2O <=> Pseudaminic acid + Orthophosphate (R09841, EC 2.5.1.97). Catalysed by pseudaminic acid synthase: pseI (BGI42_03935).
- UDP-N-acetyl-alpha-D-glucosamine <=> UDP-N-acetyl-D-mannosamine (R00420, EC 5.1.3.14). Catalysed by UDP-N-acetylglucosamine 2-epimerase (non-hydrolysing): BGI42_02215.
- UDP-glucose <=> UDP-alpha-D-galactose (R00291, EC 5.1.3.2). Catalysed by UDP-glucose 4-epimerase: galE (BGI42_07235), BGI42_13875.
- D-Glucose 1-phosphate => ADP-glucose. ATP + D-Glucose 1-phosphate <=> Diphosphate + ADP-glucose (R00948, EC 2.7.7.27). Catalysed by glucose-1-phosphate adenylyltransferase: glgD (BGI42_13620), BGI42_13625.
- alpha-D-Glucose 6-phosphate <=> D-Fructose 6-phosphate (R13199, EC 5.3.1.9). Catalysed by glucose-6-phosphate isomerase: BGI42_01805.
- D-Fructose => D-Fructose 6-phosphate. ATP + D-Fructose <=> ADP + D-Fructose 6-phosphate (R00760, EC 2.7.1.4). Catalysed by fructokinase: BGI42_11600, BGI42_14075.

The pathway described above: Biosynthesis of nucleotide sugars - Clostridium taeniosporum
KEGG pathway ctae01250
Class: Pathway map

Modules complete in this genome:
- UDP-Glc biosynthesis, Glc => UDP-Glc (M00549)
- dTDP-L-Rha biosynthesis, Glc-1P => dTDP-L-Rha (M00793)
- UDP-GlcNAc biosynthesis, prokaryotes, Fru-6P => UDP-GlcNAc (M00909)
- UDP-MurNAc biosynthesis, Fru-6P => UDP-MurNAc (M00995)
- UDP-GlcA/GalA biosynthesis, UDP-Glc => UDP-GlcA => UDP-GalA (M00999)
- CMP-Leg5Ac7Ac biosynthesis, UDP-BacNAc4NAc => CMP-Leg5Ac7Ac (M01011)
